One subsystem of AGORA2 Salmonella enterica subsp enterica serovar Senftenberg str SS209, a genome-scale metabolic model of Salmonella enterica subsp enterica serovar Senftenberg str SS209, version 2.01: 5 reactions and 8 genes.

- D-arabino-6-Phospho-hex-3-ulose <-> D-Fructose 6-phosphate in the cytosol. 6-phospho-3-hexuloisomerase (EC 5.3.1.27), encoded by SS209_RS24415 or (SS209_RS09125 or WP_000672849.1 or WP_001149561.1).
- alpha,beta-Dihydroxyethyl-ThDP + formaldehyde <-> glycerone + H+ + Thiamine diphosphate in the cytosol. alpha,beta-Dihydroxyethyl-TPP:formaldehyde glycolaldehydetransferase, encoded by WP_000006783.1.
- formaldehyde + D-xylulose 5-phosphate(2-) <-> glycerone + Glyceraldehyde 3-phosphate in the cytosol. D-Xylulose-5-phosphate:formaldehyde glycolaldehydetransferase, encoded by WP_000006783.1.
- hydroxymethylglutathione + NAD+ <-> S-formylglutathionate(1-) + H+ + NADH in the cytosol. formaldehyde dehydrogenase (EC 1.1.1, 1.1.1.284), encoded by SS209_RS11700 or SS209_RS22420.
- S-(hydroxymethyl)glutathione(1-) + NADP+ <-> S-formylglutathionate(1-) + H+ + NADPH in the cytosol. S-(hydroxymethyl)glutathione:NADP+ oxidoreductase (EC 1.1.1.284), encoded by WP_000646120.1 or (SS209_RS11700 or SS209_RS22420).

Subsystem: Methane metabolism